Pathway: Inositol phosphate metabolism - Burkholderia sp. PAMC 28687
KEGG pathway bui00562
Organism: Burkholderia sp. PAMC 28687 (Prokaryotes > Bacteria > Betaproteobacteria > Burkholderia)
The steps and any description are KEGG's general ones. This genome's genes are matched to them by orthology.
Class: Metabolism > Carbohydrate metabolism

## Reactions
  1D-myo-Inositol 3-phosphate => myo-Inositol. 1D-myo-Inositol 3-phosphate + H2O <=> myo-Inositol + Orthophosphate (R01187, EC 3.1.3.25). Catalysed by myo-inositol-1(or 4)-monophosphatase: AX768_05355.
  1-Phosphatidyl-D-myo-inositol => Inositol 1-phosphate. 1-Phosphatidyl-D-myo-inositol + H2O <=> Inositol 1-phosphate + 1,2-Diacyl-sn-glycerol (R03332, EC 3.1.4.3). Catalysed by phospholipase C: AX768_17105, AX768_22175, AX768_25015.
  Inositol 1-phosphate => myo-Inositol. Inositol 1-phosphate + H2O <=> myo-Inositol + Orthophosphate (R01185, EC 3.1.3.25). Catalysed by myo-inositol-1(or 4)-monophosphatase: AX768_05355.
  myo-Inositol <=> 2,4,6/3,5-Pentahydroxycyclohexanone. myo-Inositol + NAD+ <=> 2,4,6/3,5-Pentahydroxycyclohexanone + NADH + H+ (R01183, EC 1.1.1.18). Catalysed by myo-inositol 2-dehydrogenase / D-chiro-inositol 1-dehydrogenase: AX768_10305, AX768_10310.
  2,4,6/3,5-Pentahydroxycyclohexanone <=> 3D-3,5/4-Trihydroxycyclohexane-1,2-dione. 2,4,6/3,5-Pentahydroxycyclohexanone <=> 3D-3,5/4-Trihydroxycyclohexane-1,2-dione + H2O (R02782, EC 4.2.1.44). Catalysed by inosose dehydratase: AX768_10345.
  3D-3,5/4-Trihydroxycyclohexane-1,2-dione => 5-Deoxy-D-glucuronate. 3D-3,5/4-Trihydroxycyclohexane-1,2-dione + H2O <=> 5-Deoxy-D-glucuronate (R08603, EC 3.7.1.22). Catalysed by 3D-(3,5/4)-trihydroxycyclohexane-1,2-dione acylhydrolase (decyclizing): AX768_10340.
  5-Deoxy-D-glucuronate <=> 2-Deoxy-5-keto-D-gluconic acid (R08503, EC 5.3.1.30). Catalysed by 5-deoxy-glucuronate isomerase: AX768_10350.
  2-Deoxy-5-keto-D-gluconic acid => 2-Deoxy-5-keto-D-gluconic acid 6-phosphate. 2-Deoxy-5-keto-D-gluconic acid + ATP <=> 2-Deoxy-5-keto-D-gluconic acid 6-phosphate + ADP (R05661, EC 2.7.1.92). Catalysed by 5-dehydro-2-deoxygluconokinase: AX768_10335.
  3-Oxopropanoate => Acetyl-CoA. 3-Oxopropanoate + CoA + NAD+ <=> Acetyl-CoA + CO2 + NADH + H+ (R00705, EC 1.2.1.18, 1.2.1.27). Catalysed by malonate-semialdehyde dehydrogenase (acetylating) / methylmalonate-semialdehyde dehydrogenase: AX768_17365, AX768_27270.
  3-Oxopropanoate => Acetyl-CoA. 3-Oxopropanoate + CoA + NADP+ <=> Acetyl-CoA + CO2 + NADPH + H+ (R00706, EC 1.2.1.18). Catalysed by malonate-semialdehyde dehydrogenase (acetylating) / methylmalonate-semialdehyde dehydrogenase: AX768_17365, AX768_27270.
  Glycerone phosphate => D-Glyceraldehyde 3-phosphate. D-Glyceraldehyde 3-phosphate <=> Glycerone phosphate (R01015, EC 5.3.1.1). Catalysed by triosephosphate isomerase (TIM): AX768_10055.
  myo-Inositol 4-phosphate => myo-Inositol. myo-Inositol 4-phosphate + H2O <=> myo-Inositol + Orthophosphate (R01186, EC 3.1.3.25). Catalysed by myo-inositol-1(or 4)-monophosphatase: AX768_05355.
  1D-chiro-Inositol <=> 1-Keto-D-chiro-inositol. 1D-chiro-Inositol + NAD+ <=> 1-Keto-D-chiro-inositol + NADH + H+ (R09951, EC 1.1.1.369). Catalysed by myo-inositol 2-dehydrogenase / D-chiro-inositol 1-dehydrogenase: AX768_10305, AX768_10310.
  scyllo-Inositol <=> 2,4,6/3,5-Pentahydroxycyclohexanone. scyllo-Inositol + NADP+ <=> 2,4,6/3,5-Pentahydroxycyclohexanone + NADPH + H+ (R09954, EC 1.1.1.-). Catalysed by scyllo-inositol 2-dehydrogenase (NADP+): AX768_08355.
